Lactobacillus salivarius strain NCIMB8816 (Tjmoutinho/Lactobacillus): Pantothenate and CoA biosynthesis
Organism: Ligilactobacillus salivarius
11 reactions and 6 genes.
The model file names no subsystems; reactions are grouped by the subsystem or pathway that their identifiers have in BiGG, VMH, KEGG or MetaCyc, so a group may be only a fragment of its pathway.

- ATP + PAN <=> ADP + H+ + 4-phosphopantothenate in the cytosol. ATP:pantothenate 4'-phosphotransferase (EC 2.7.1.33), encoded by 1624__SBML_DOT/SBML_DOT__peg_._448 or 1624__SBML_DOT/SBML_DOT__peg_._448.
- CTP + L-Cysteine + 4-phosphopantothenate => PPi + CMP + 2 H+ + (R)-4'-Phosphopantothenoyl-L-cysteine in the cytosol. (R)-4'-Phosphopantothenate:L-cysteine ligase (EC 6.3.2.5), encoded by 1624__SBML_DOT/SBML_DOT__peg_._1362.
- ATP + N-Pantothenoylcysteine <=> ADP + H+ + (R)-4'-Phosphopantothenoyl-L-cysteine in the cytosol. ATP:pantothenate 4'-phosphotransferase (EC 2.7.1.33), encoded by 1624__SBML_DOT/SBML_DOT__peg_._448.
- H+ + (R)-4'-Phosphopantothenoyl-L-cysteine => CO2 + Phosphopantetheine in the cytosol. N-[(R)-4'-Phosphopantothenoyl]-L-cysteine carboxy-lyase (EC 4.1.1.36), encoded by 1624__SBML_DOT/SBML_DOT__peg_._1362 and 1624__SBML_DOT/SBML_DOT__peg_._1362.
- ATP + Phosphopantetheine <=> PPi + Dephospho-CoA in the cytosol. ATP:pantetheine-4'-phosphate adenylyltransferase (EC 2.7.7.3), encoded by 1624__SBML_DOT/SBML_DOT__peg_._1412.
- ATP + Dephospho-CoA => ADP + CoA + H+ in the cytosol. ATP:dephospho-CoA 3'-phosphotransferase (EC 2.7.1.24), encoded by 1624__SBML_DOT/SBML_DOT__peg_._1245.
- ATP + Pantetheine <=> ADP + H+ + Phosphopantetheine in the cytosol. ATP:pantothenate 4'-phosphotransferase (EC 2.7.1.33, 2.7.1.34), encoded by 1624__SBML_DOT/SBML_DOT__peg_._448.
- ATP + L-Cysteine + 4-phosphopantothenate => PPi + AMP + 2 H+ + (R)-4'-Phosphopantothenoyl-L-cysteine in the cytosol. (R)-4'-Phosphopantothenate:L-cysteine ligase (EC 6.3.2.5, 6.3.2.51), encoded by 1624__SBML_DOT/SBML_DOT__peg_._1362.
- NADP + Pantoate <=> NADPH + H+ + 2-Dehydropantoate in the cytosol. (R)-Pantoate:NADP+ 2-oxidoreductase (EC 1.1.1.169), encoded by 1624__SBML_DOT/SBML_DOT__peg_._289 or 1624__SBML_DOT/SBML_DOT__peg_._289.
- H2O + 3-Methyl-2-oxobutanoate + 5-10-Methylenetetrahydrofolate <=> Tetrahydrofolate + 2-Dehydropantoate in the cytosol. 5,10-Methylenetetrahydrofolate:3-methyl-2-oxobutanoate hydroxymethyltransferase (EC 2.1.2.11), encoded by 1624__SBML_DOT/SBML_DOT__peg_._1421.
- CoA + apo-ACP => Adenosine 3-5-bisphosphate + ACP in the cytosol. CoA:apo-[acyl-carrier-protein] pantetheinephosphotransferase (EC 2.7.8.-, 2.7.8.7), no gene assigned.

Genes: 1624__SBML_DOT/SBML_DOT__peg_._1362, 1624__SBML_DOT/SBML_DOT__peg_._1245, 1624__SBML_DOT/SBML_DOT__peg_._1412, 1624__SBML_DOT/SBML_DOT__peg_._448, 1624__SBML_DOT/SBML_DOT__peg_._289, 1624__SBML_DOT/SBML_DOT__peg_._1421